Cardiolipin Biosynthesis CL(10:0/a-15:0/18:0/a-25:0) (SMP0601548)

Organism: Rattus norvegicus
Category: Metabolite Pathway / Metabolic
Propagated by homology from SMP0179646

Summary
Cardiolipin (CL) is an important component of the inner mitochondrial membrane where it constitutes about 20% of the total lipid composition. It is essential for the optimal function of numerous enzymes that are involved in mitochondrial energy metabolism (Wikipedia). Cardiolipin biosynthesis occurs mainly in the mitochondria, but there also exists an alternative synthesis route for CDP-diacylglycerol that takes place in the endoplasmic reticulum. This second route may supplement this pathway. All membrane-localized enzymes are coloured dark green in the image. First, dihydroxyacetone phosphate (or glycerone phosphate) from glycolysis is used by the cytosolic enzyme glycerol-3-phosphate dehydrogenase [NAD(+)] to synthesize sn-glycerol 3-phosphate. Second, the mitochondrial outer membrane enzyme glycerol-3-phosphate acyltransferase esterifies an acyl-group to the sn-1 position of sn-glycerol 3-phosphate to form 1-acyl-sn-glycerol 3-phosphate (lysophosphatidic acid or LPA). Third, the enzyme 1-acyl-sn-glycerol-3-phosphate acyltransferase converts LPA into phosphatidic acid (PA or 1,2-diacyl-sn-glycerol 3-phosphate) by esterifying an acyl-group to the sn-2 position of the glycerol backbone. PA is then transferred to the inner mitochondrial membrane to continue cardiolipin synthesis. Fourth, magnesium-dependent phosphatidate cytidylyltransferase catalyzes the conversion of PA into CDP-diacylglycerol. Fifth, CDP-diacylglycerol--glycerol-3-phosphate 3-phosphatidyltransferase synthesizes phosphatidylglycerophosphate (PGP). Sixth, phosphatidylglycerophosphatase and protein-tyrosine phosphatase dephosphorylates PGP to form phosphatidylglycerol (PG). Last, cardiolipin synthase catalyzes the synthesis of cardiolipin by transferring a phosphatidyl group from a second CDP-diacylglycerol to PG. It requires a divalent metal cation cofactor.

References
PMID 15057822, PMID 22673903, PMID 15489334, PMID 15632090